Cell Envelope Biosynthesis in an organism or community that the file does not name
Subsystem of BC07LN_62 (blhansen/GEM_method_review), a genome-scale metabolic model of an organism or community that the file does not name. It holds 4 reactions and 9 genes.
The model file names no subsystems; reactions are grouped by the subsystem or pathway that their identifiers have in BiGG, VMH, KEGG or MetaCyc, so a group may be only a fragment of its pathway.

reaction | equation | compartment | EC | gene rule | PMID
MAN1PT2: mannose-1-phosphate guanylyltransferase (GDP) | GDP(3-) + H+ + D-mannose 1-phosphate → GDP-alpha-D-mannose(2-) + phosphate | cytoplasm | 2.7.7.22 | HGNC:22923 or HGNC:22932 | -
GMAND: GDP-D-mannose dehydratase | GDP-alpha-D-mannose(2-) → GDP-4-dehydro-6-deoxy-alpha-D-mannose(2-) + H2O | cytoplasm | 4.2.1.47 | HGNC:4369 | -
MI1PP: myo-inositol 1-phosphatase | H2O + 1D-myo-inositol 1-phosphate(2-) → myo-inositol + phosphate | cytoplasm | 3.1.3.25 | HGNC:6050 or HGNC:6051 or HGNC:7449 or HGNC:7450 | -
UAGDP: UDP-N-acetylglucosamine diphosphorylase | 2-acetamido-2-deoxy-D-glucopyranose 1-phosphate + H+ + UTP(4-) → diphosphate(3-) + UDP-N-acetyl-alpha-D-glucosamine(2-) | cytoplasm | 2.7.7.23 | HGNC:12457 or HGNC:28082 | -

Genes: HGNC:4369, HGNC:22923, HGNC:22932, HGNC:6050, HGNC:6051, HGNC:7449, HGNC:7450, HGNC:12457, HGNC:28082